A KEGG organism pathway
Organism: Mesotoga infera (Prokaryotes > Bacteria > Thermotogota > Mesotoga)
Projected from a reference pathway through KEGG orthologs, so not all of it need apply to this organism.

## Reaction sequence 1
Step 1: Acetyl-[acyl-carrier protein] + Malonyl-[acyl-carrier protein] => Acetoacetyl-[acp]. Acetyl-[acyl-carrier protein] + Malonyl-[acyl-carrier protein] <=> Acetoacetyl-[acp] + CO2 + Acyl-carrier protein (R04355, EC 2.3.1.179). Catalysed by 3-oxoacyl-[acyl-carrier-protein] synthase II: fabF (MESINF_2082).
Step 2: Acetoacetyl-[acp] => (3R)-3-Hydroxybutanoyl-[acyl-carrier protein]. (3R)-3-Hydroxybutanoyl-[acyl-carrier protein] + NADP+ <=> Acetoacetyl-[acp] + NADPH + H+ (R04533, EC 1.1.1.100). Catalysed by 3-oxoacyl-[acyl-carrier protein] reductase: fabG (MESINF_2510).
Step 3: (3R)-3-Hydroxybutanoyl-[acyl-carrier protein] => But-2-enoyl-[acyl-carrier protein]. (3R)-3-Hydroxybutanoyl-[acyl-carrier protein] <=> But-2-enoyl-[acyl-carrier protein] + H2O (R04428, EC 4.2.1.59). Catalysed by 3-hydroxyacyl-[acyl-carrier-protein] dehydratase: fabZ (MESINF_2078).
Step 4: But-2-enoyl-[acyl-carrier protein] => Butyryl-[acp]. Butyryl-[acp] + NAD+ <=> But-2-enoyl-[acyl-carrier protein] + NADH + H+ (R04429, EC 1.3.1.9). Catalysed by enoyl-[acyl-carrier protein] reductase II: MESINF_2079.
Step 5: Butyryl-[acp] + Malonyl-[acyl-carrier protein] => 3-Oxohexanoyl-[acp]. Butyryl-[acp] + Malonyl-[acyl-carrier protein] <=> 3-Oxohexanoyl-[acp] + CO2 + Acyl-carrier protein (R04952, EC 2.3.1.179). Catalysed by 3-oxoacyl-[acyl-carrier-protein] synthase II: fabF.
Step 6: 3-Oxohexanoyl-[acp] => (3R)-3-Hydroxyhexanoyl-[acyl-carrier protein]. (3R)-3-Hydroxyhexanoyl-[acyl-carrier protein] + NADP+ <=> 3-Oxohexanoyl-[acp] + NADPH + H+ (R04953, EC 1.1.1.100). Catalysed by 3-oxoacyl-[acyl-carrier protein] reductase: fabG.
Step 7: (3R)-3-Hydroxyhexanoyl-[acyl-carrier protein] => trans-Hex-2-enoyl-[acp]. (3R)-3-Hydroxyhexanoyl-[acyl-carrier protein] <=> trans-Hex-2-enoyl-[acp] + H2O (R04954, EC 4.2.1.59). Catalysed by 3-hydroxyacyl-[acyl-carrier-protein] dehydratase: fabZ.
Step 8: trans-Hex-2-enoyl-[acp] => Hexanoyl-[acp]. Hexanoyl-[acp] + NAD+ <=> trans-Hex-2-enoyl-[acp] + NADH + H+ (R04955, EC 1.3.1.9). Catalysed by enoyl-[acyl-carrier protein] reductase II: MESINF_2079.
Step 9: Hexanoyl-[acp] + Malonyl-[acyl-carrier protein] => 3-Oxooctanoyl-[acp]. Hexanoyl-[acp] + Malonyl-[acyl-carrier protein] <=> 3-Oxooctanoyl-[acp] + CO2 + Acyl-carrier protein (R04957, EC 2.3.1.179). Catalysed by 3-oxoacyl-[acyl-carrier-protein] synthase II: fabF.
Step 10: 3-Oxooctanoyl-[acp] => (3R)-3-Hydroxyoctanoyl-[acyl-carrier protein]. (3R)-3-Hydroxyoctanoyl-[acyl-carrier protein] + NADP+ <=> 3-Oxooctanoyl-[acp] + NADPH + H+ (R04536, EC 1.1.1.100). Catalysed by 3-oxoacyl-[acyl-carrier protein] reductase: fabG.
Step 11: (3R)-3-Hydroxyoctanoyl-[acyl-carrier protein] => trans-Oct-2-enoyl-[acp]. (3R)-3-Hydroxyoctanoyl-[acyl-carrier protein] <=> trans-Oct-2-enoyl-[acp] + H2O (R04537, EC 4.2.1.59). Catalysed by 3-hydroxyacyl-[acyl-carrier-protein] dehydratase: fabZ.
Step 12: trans-Oct-2-enoyl-[acp] => Octanoyl-[acp]. Octanoyl-[acp] + NAD+ <=> trans-Oct-2-enoyl-[acp] + NADH + H+ (R04958, EC 1.3.1.9). Catalysed by enoyl-[acyl-carrier protein] reductase II: MESINF_2079.
Step 13: Octanoyl-[acp] + Malonyl-[acyl-carrier protein] => 3-Oxodecanoyl-[acp]. Octanoyl-[acp] + Malonyl-[acyl-carrier protein] <=> 3-Oxodecanoyl-[acp] + CO2 + Acyl-carrier protein (R04960, EC 2.3.1.179). Catalysed by 3-oxoacyl-[acyl-carrier-protein] synthase II: fabF.
Step 14: 3-Oxodecanoyl-[acp] => (3R)-3-Hydroxydecanoyl-[acyl-carrier protein]. (3R)-3-Hydroxydecanoyl-[acyl-carrier protein] + NADP+ <=> 3-Oxodecanoyl-[acp] + NADPH (R04534, EC 1.1.1.100). Catalysed by 3-oxoacyl-[acyl-carrier protein] reductase: fabG.
Step 15: (3R)-3-Hydroxydecanoyl-[acyl-carrier protein] => trans-Dec-2-enoyl-[acp]. (3R)-3-Hydroxydecanoyl-[acyl-carrier protein] <=> trans-Dec-2-enoyl-[acp] + H2O (R04535, EC 4.2.1.59). Catalysed by 3-hydroxyacyl-[acyl-carrier-protein] dehydratase: fabZ.
Step 16: trans-Dec-2-enoyl-[acp] => Decanoyl-[acp]. Decanoyl-[acp] + NAD+ <=> trans-Dec-2-enoyl-[acp] + NADH + H+ (R04961, EC 1.3.1.9). Catalysed by enoyl-[acyl-carrier protein] reductase II: MESINF_2079.
Step 17: Decanoyl-[acp] + Malonyl-[acyl-carrier protein] => 3-Oxododecanoyl-[acp]. Decanoyl-[acp] + Malonyl-[acyl-carrier protein] <=> 3-Oxododecanoyl-[acp] + CO2 + Acyl-carrier protein (R04963, EC 2.3.1.179). Catalysed by 3-oxoacyl-[acyl-carrier-protein] synthase II: fabF.
Step 18: 3-Oxododecanoyl-[acp] => (3R)-3-Hydroxydodecanoyl-[acyl-carrier protein]. (3R)-3-Hydroxydodecanoyl-[acyl-carrier protein] + NADP+ <=> 3-Oxododecanoyl-[acp] + NADPH + H+ (R04964, EC 1.1.1.100). Catalysed by 3-oxoacyl-[acyl-carrier protein] reductase: fabG.
Step 19: (3R)-3-Hydroxydodecanoyl-[acyl-carrier protein] => trans-Dodec-2-enoyl-[acp]. (3R)-3-Hydroxydodecanoyl-[acyl-carrier protein] <=> trans-Dodec-2-enoyl-[acp] + H2O (R04965, EC 4.2.1.59). Catalysed by 3-hydroxyacyl-[acyl-carrier-protein] dehydratase: fabZ.
Step 20: trans-Dodec-2-enoyl-[acp] => Dodecanoyl-[acyl-carrier protein]. Dodecanoyl-[acyl-carrier protein] + NAD+ <=> trans-Dodec-2-enoyl-[acp] + NADH + H+ (R04724, EC 1.3.1.9). Catalysed by enoyl-[acyl-carrier protein] reductase II: MESINF_2079.
Step 21: Dodecanoyl-[acyl-carrier protein] + Malonyl-[acyl-carrier protein] => 3-Oxotetradecanoyl-[acp]. Dodecanoyl-[acyl-carrier protein] + Malonyl-[acyl-carrier protein] <=> 3-Oxotetradecanoyl-[acp] + CO2 + Acyl-carrier protein (R04726, EC 2.3.1.179). Catalysed by 3-oxoacyl-[acyl-carrier-protein] synthase II: fabF.
Step 22: 3-Oxotetradecanoyl-[acp] => (3R)-3-Hydroxytetradecanoyl-[acyl-carrier protein]. (3R)-3-Hydroxytetradecanoyl-[acyl-carrier protein] + NADP+ <=> 3-Oxotetradecanoyl-[acp] + NADPH + H+ (R04566, EC 1.1.1.100). Catalysed by 3-oxoacyl-[acyl-carrier protein] reductase: fabG.
Step 23: (3R)-3-Hydroxytetradecanoyl-[acyl-carrier protein] => trans-Tetradec-2-enoyl-[acp]. (3R)-3-Hydroxytetradecanoyl-[acyl-carrier protein] <=> trans-Tetradec-2-enoyl-[acp] + H2O (R04568, EC 4.2.1.59). Catalysed by 3-hydroxyacyl-[acyl-carrier-protein] dehydratase: fabZ.
Step 24: trans-Tetradec-2-enoyl-[acp] => Tetradecanoyl-[acp]. Tetradecanoyl-[acp] + NAD+ <=> trans-Tetradec-2-enoyl-[acp] + NADH + H+ (R04966, EC 1.3.1.9). Catalysed by enoyl-[acyl-carrier protein] reductase II: MESINF_2079.
Step 25: Tetradecanoyl-[acp] + Malonyl-[acyl-carrier protein] => 3-Oxohexadecanoyl-[acp]. Tetradecanoyl-[acp] + Malonyl-[acyl-carrier protein] <=> 3-Oxohexadecanoyl-[acp] + CO2 + Acyl-carrier protein (R04968, EC 2.3.1.179). Catalysed by 3-oxoacyl-[acyl-carrier-protein] synthase II: fabF.
Step 26: 3-Oxohexadecanoyl-[acp] => (3R)-3-Hydroxypalmitoyl-[acyl-carrier protein]. (3R)-3-Hydroxypalmitoyl-[acyl-carrier protein] + NADP+ <=> 3-Oxohexadecanoyl-[acp] + NADPH + H+ (R04543, EC 1.1.1.100). Catalysed by 3-oxoacyl-[acyl-carrier protein] reductase: fabG.
Step 27: (3R)-3-Hydroxypalmitoyl-[acyl-carrier protein] => trans-Hexadec-2-enoyl-[acp]. (3R)-3-Hydroxypalmitoyl-[acyl-carrier protein] <=> trans-Hexadec-2-enoyl-[acp] + H2O (R04544, EC 4.2.1.59). Catalysed by 3-hydroxyacyl-[acyl-carrier-protein] dehydratase: fabZ.
Step 28: trans-Hexadec-2-enoyl-[acp] => Hexadecanoyl-[acp]. Hexadecanoyl-[acp] + NAD+ <=> trans-Hexadec-2-enoyl-[acp] + NADH + H+ (R04969, EC 1.3.1.9). Catalysed by enoyl-[acyl-carrier protein] reductase II: MESINF_2079.

## Reaction sequence 2 (genes listed for only part of it)
Step 1: Acetyl-CoA => Malonyl-CoA. Reaction R00742. No gene is listed for this step.
Step 2: Malonyl-CoA => Malonyl-[acyl-carrier protein]. Malonyl-CoA + Acyl-carrier protein <=> CoA + Malonyl-[acyl-carrier protein] (R01626, EC 2.3.1.39). Catalysed by [acyl-carrier-protein] S-malonyltransferase: fabD (MESINF_2080).
Step 3: From the substrate of step 1: Acetyl-CoA => Acetyl-[acyl-carrier protein]. Reaction R01624. No gene is listed for this step.
Step 4: Acetyl-[acyl-carrier protein] + Malonyl-[acyl-carrier protein] => Acetoacetyl-[acp]. Reaction R04355 (fabF), as in step 1 of reaction sequence 1.
Alternative to steps 3-4: Acetyl-CoA + Malonyl-[acyl-carrier protein] => Acetoacetyl-[acp]. Acetyl-CoA + Malonyl-[acyl-carrier protein] <=> Acetoacetyl-[acp] + CoA + CO2 (R10707, EC 2.3.1.180). Catalysed by 3-oxoacyl-[acyl-carrier-protein] synthase III: MESINF_2511.

## Further reactions
3-Oxohexanoyl-CoA <=> Butanoyl-CoA + Acetyl-CoA. Acetyl-CoA + Butanoyl-CoA <=> CoA + 3-Oxohexanoyl-CoA (R01177, EC 2.3.1.9). Catalysed by acetyl-CoA C-acetyltransferase: atoB (MESINF_2507).
Acetoacetyl-CoA <=> Acetyl-CoA. 2 Acetyl-CoA <=> CoA + Acetoacetyl-CoA (R00238, EC 2.3.1.9). Catalysed by acetyl-CoA C-acetyltransferase: atoB.
Hexadecanoyl-[acp] => 3-Oxostearoyl-[acp]. Hexadecanoyl-[acp] + Malonyl-[acyl-carrier protein] <=> 3-Oxostearoyl-[acp] + Acyl-carrier protein + CO2 (R07762, EC 2.3.1.179). Catalysed by 3-oxoacyl-[acyl-carrier-protein] synthase II: fabF.
3-Oxostearoyl-[acp] => (3R)-3-Hydroxyoctadecanoyl-[acyl-carrier protein]. 3-Oxostearoyl-[acp] + NADPH + H+ <=> (3R)-3-Hydroxyoctadecanoyl-[acyl-carrier protein] + NADP+ (R07763, EC 1.1.1.100). Catalysed by 3-oxoacyl-[acyl-carrier protein] reductase: fabG.
(3R)-3-Hydroxyoctadecanoyl-[acyl-carrier protein] => (2E)-Octadecenoyl-[acp]. (3R)-3-Hydroxyoctadecanoyl-[acyl-carrier protein] <=> (2E)-Octadecenoyl-[acp] + H2O (R07764, EC 2.3.1.-, 4.2.1.-). Catalysed by 3-hydroxyacyl-[acyl-carrier-protein] dehydratase: fabZ.
(2E)-Octadecenoyl-[acp] => Octadecanoyl-[acyl-carrier protein]. (2E)-Octadecenoyl-[acp] + NADH + H+ <=> Octadecanoyl-[acyl-carrier protein] + NAD+ (R07765, EC 1.3.1.9). Catalysed by enoyl-[acyl-carrier protein] reductase II: MESINF_2079.

Name of this pathway: Fatty acid metabolism - Mesotoga infera
KEGG pathway minf01212
Class: Pathway map

## Modules complete in this genome
Fatty acid biosynthesis, elongation (M00083)
